A KEGG organism pathway
Organism: Amycolatopsis sp. FBCC-B4732 (Prokaryotes > Bacteria > Actinomycetota > Amycolatopsis)
Projected from a reference pathway through KEGG orthologs, so not all of it need apply to this organism.
Only part of this genome's gene assignments is listed here.

[Interactions and regulation (reference wiring, genes placed by orthology)]
bla/MUY14_12055 [penP] inhibits beta-Lactam antibiotics.

[Genes]
MUY14_15550: glycoside hydrolase family 3 protein [K01207; EC 3.2.1.52]
MUY14_39675: glycoside hydrolase family 3 protein [K01207; EC 3.2.1.52]
MUY14_43550: glycoside hydrolase family 3 protein [K01207; EC 3.2.1.52]
bla (MUY14_12045): class A beta-lactamase [K17836; EC 3.5.2.6]
MUY14_12055: class A beta-lactamase-related serine hydrolase [K17836; EC 3.5.2.6]

Name of this pathway: beta-Lactam resistance - Amycolatopsis sp. FBCC-B4732
KEGG pathway aprt01501
Class: Human Diseases > Drug resistance: antimicrobial
